Cardiolipin Biosynthesis CL(a-13:0/i-22:0/i-14:0/i-14:0)[rac] (SMP0582489)

Organism: Bos taurus
Category: Metabolite Pathway / Metabolic
Propagated by homology from SMP0488695

Description:
Cardiolipin (CL) is an important component of the inner mitochondrial membrane where it constitutes about 20% of the total lipid composition. It is essential for the optimal function of numerous enzymes that are involved in mitochondrial energy metabolism (Wikipedia). Cardiolipin biosynthesis occurs mainly in the mitochondria, but there also exists an alternative synthesis route for CDP-diacylglycerol that takes place in the endoplasmic reticulum. This second route may supplement this pathway. All membrane-localized enzymes are coloured dark green in the image. First, dihydroxyacetone phosphate (or glycerone phosphate) from glycolysis is used by the cytosolic enzyme glycerol-3-phosphate dehydrogenase [NAD(+)] to synthesize sn-glycerol 3-phosphate. Second, the mitochondrial outer membrane enzyme glycerol-3-phosphate acyltransferase esterifies an acyl-group to the sn-1 position of sn-glycerol 3-phosphate to form 1-acyl-sn-glycerol 3-phosphate (lysophosphatidic acid or LPA). Third, the enzyme 1-acyl-sn-glycerol-3-phosphate acyltransferase converts LPA into phosphatidic acid (PA or 1,2-diacyl-sn-glycerol 3-phosphate) by esterifying an acyl-group to the sn-2 position of the glycerol backbone. PA is then transferred to the inner mitochondrial membrane to continue cardiolipin synthesis. Fourth, magnesium-dependent phosphatidate cytidylyltransferase catalyzes the conversion of PA into CDP-diacylglycerol. Fifth, CDP-diacylglycerol--glycerol-3-phosphate 3-phosphatidyltransferase synthesizes phosphatidylglycerophosphate (PGP). Sixth, phosphatidylglycerophosphatase and protein-tyrosine phosphatase dephosphorylates PGP to form phosphatidylglycerol (PG). Last, cardiolipin synthase catalyzes the synthesis of cardiolipin by transferring a phosphatidyl group from a second CDP-diacylglycerol to PG. It requires a divalent metal cation cofactor.

Proteins:
Glycerol-3-phosphate dehydrogenase [NAD(+)], cytoplasmic (GPD1, Q5EA88); Glycerol-3-phosphate dehydrogenase [NAD(+)], cytoplasmic (GPD1, Q2HJE6); Phosphatidate cytidylyltransferase 2 (CDS2, A0JNC1); CDP-diacylglycerol--glycerol-3-phosphate 3-phosphatidyltransferase, mitochondrial (PGS1, Q2KJ28); Glycerol-3-phosphate acyltransferase; 1-Acyl-sn-glycerol-3-phosphate acyltransferase epsilon; Phosphatidylglycerophosphatase and protein-tyrosine phosphatase 1; Cardiolipin synthase

Genes in the diagram:
GPAM, AGPAT4, PTPMT1, CRLS1

Metabolites:
Anteisotridecanoyl-CoA; CDP-DG(a-13:0/i-22:0); CDP-DG(i-14:0/i-14:0); Coenzyme A; Cytidine monophosphate; Cytidine triphosphate; Dihydroxyacetone phosphate; Glycerol 3-phosphate; Hydrogen Ion; Isodocosanoyl-CoA; LysoPA(a-13:0/0:0); NAD; NADH; PA(a-13:0/i-22:0); PG(16:0/16:0); PGP(a-13:0/i-22:0); Phosphate; Pyrophosphate; Water

Reactions among these elements:
1. Dihydroxyacetone phosphate + NADH => Glycerol 3-phosphate + NAD; enzyme: Glycerol-3-phosphate dehydrogenase [NAD(+)], cytoplasmic (GPD1)
2. Anteisotridecanoyl-CoA + Glycerol 3-phosphate => Coenzyme A + LysoPA(a-13:0/0:0); enzyme: Glycerol-3-phosphate acyltransferase
3. LysoPA(a-13:0/0:0) + Isodocosanoyl-CoA => PA(a-13:0/i-22:0) + Coenzyme A; enzyme: 1-Acyl-sn-glycerol-3-phosphate acyltransferase epsilon
4. Cytidine triphosphate + PA(a-13:0/i-22:0) => Pyrophosphate + CDP-DG(a-13:0/i-22:0); enzyme: Phosphatidate cytidylyltransferase 2
5. CDP-DG(a-13:0/i-22:0) + Glycerol 3-phosphate => PGP(a-13:0/i-22:0) + Cytidine monophosphate; enzyme: CDP-diacylglycerol--glycerol-3-phosphate 3-phosphatidyltransferase, mitochondrial

References:
PMID 16305752, PMID 16276094, PMID 19393038